Transport in Helicobacter pylori BM012A
Subsystem of 1407462.3 (emmamglass/PATHGENN), a genome-scale metabolic model of Helicobacter pylori BM012A. It holds 35 reactions.
The model file names no subsystems; reactions are grouped by the subsystem or pathway that their identifiers have in BiGG, VMH, KEGG or MetaCyc, so a group may be only a fragment of its pathway.

reaction | equation | compartment | EC | gene rule | PMID
rxn08241_c: cobalt (Co+2) transport via diffusion (extracellular to periplasm) | Co2+ [extracellular] -> Co2+ [cytosol] | several | - | - | -
rxn09193_c: L-proline transport via diffusion (extracellular to periplasm) | L-Proline [extracellular] -> L-Proline [cytosol] | several | - | - | -
rxn29888_c: Folate Transport (Plasma Membrane) | Folate [extracellular] -> Folate [cytosol] | several | - | - | -
rxn09339_c: L-tyrosine transport via diffusion (extracellular to periplasm) | L-Tyrosine [extracellular] -> L-Tyrosine [cytosol] | several | - | - | -
rxn10180_c: Pantothenate sodium symporter | PAN [extracellular] + Na+ [extracellular] -> Na+ [cytosol] + PAN [cytosol] | several | - | - | -
rxn10867_c: Nicotinamide Transport | Nicotinamide [extracellular] -> Nicotinamide [cytosol] | several | - | - | -
rxn08284_c: L-cysteine transport via diffusion (extracellular to periplasm) | L-Cysteine [extracellular] -> L-Cysteine [cytosol] | several | - | - | -
rxn29122_c: TRANS-RXN0-240.cp | BIOT [extracellular] -> BIOT [cytosol] | several | - | - | -
rxn13097_c: Vitamin B6 Transport (Plasma Membrane) | Pyridoxol [extracellular] -> Pyridoxol [cytosol] | several | - | - | -
rxn08856_c: L-lysine transport via diffusion (extracellular to periplasm) | L-Lysine [extracellular] -> L-Lysine [cytosol] | several | - | - | -
rxn08155_c: L-arginine transport via diffusion (extracellular to periplasm) | L-Arginine [extracellular] -> L-Arginine [cytosol] | several | - | - | -
rxn08186_c: calcium (Ca+2) transport via diffusion (extracellular to periplasm) | Ca2+ [extracellular] -> Ca2+ [cytosol] | several | - | - | -
rxn08786_c: L-leucine transport via diffusion (extracellular to periplasm) | L-Leucine [extracellular] -> L-Leucine [cytosol] | several | - | - | -
rxn08747_c: L-isoleucine transport via diffusion (extracellular to periplasm) | L-Isoleucine [extracellular] -> L-Isoleucine [cytosol] | several | - | - | -
rxn05616_c: magnesium transport in/out via permease (no H+) | Mg [extracellular] -> Mg [cytosol] | several | 1.A.35.-.- | - | -
rxn08234_c: chloride (Cl-1) transport via diffusion (extracellular to periplasm) | Cl- [extracellular] -> Cl- [cytosol] | several | - | - | -
rxn08721_c: L-histidine transport via diffusion (extracellular to periplasm) | L-Histidine [extracellular] -> L-Histidine [cytosol] | several | - | - | -
rxn08267_c: cytosine transport via diffusion (extracellular to periplasm) | Cytosine [extracellular] -> Cytosine [cytosol] | several | - | - | -
rxn08737_c: Hypoxanthine transport via diffusion (extracellular to periplasm) | HYXN [extracellular] -> HYXN [cytosol] | several | - | - | -
rxn09166_c: Pantothenate transport via diffusion (extracellular to periplasm) | PAN [extracellular] -> PAN [cytosol] | several | - | - | -
rxn05222_c: tryptophan uptake | L-Tryptophan [extracellular] -> L-Tryptophan [cytosol] | several | - | - | -
rxn05245_c: Trans-Rxnbwi-115362.Ce.Maizeexp.Val_Val | L-Valine [extracellular] -> L-Valine [cytosol] | several | - | - | -
rxn05224_c: Riboflavin permease | Riboflavin [extracellular] -> Riboflavin [cytosol] | several | - | - | -
rxn09121_c: phosphate transport via diffusion (extracellular to periplasm) | Phosphate [extracellular] -> Phosphate [cytosol] | several | - | - | -
rxn08920_c: L-methionine transport via diffusion (extracellular to periplasm) | L-Methionine [extracellular] -> L-Methionine [cytosol] | several | - | - | -
rxn05206_c: Potassium uptake | K+ [extracellular] -> K+ [cytosol] | several | 1.A.1.-.- | - | -
rxn09307_c: L-threonine transport via diffusion (extracellular to periplasm) | L-Threonine [extracellular] -> L-Threonine [cytosol] | several | - | - | -
rxn08947_c: manganese transport in via permease (no H+) | Mn2+ [extracellular] -> Mn2+ [cytosol] | several | - | - | -
rxn09865_c: aspartate-glutamate peroxisomal shuttle | L-Glutamate [extracellular] + L-Aspartate [extracellular] -> L-Glutamate [cytosol] + L-Aspartate [cytosol] | several | - | - | -
rxn08625_c: L-glutamine transport via diffusion (extracellular to periplasm) | L-Glutamine [extracellular] -> L-Glutamine [cytosol] | several | - | - | -
rxn05220_c: Trans-Rxnbwi-115362.Ce.Maizeexp.Asn_Asn | L-Asparagine [extracellular] -> L-Asparagine [cytosol] | several | - | - | -
rxn05218_c: Trans-Rxnbwi-115362.Ce.Maizeexp.Gly_Gly | Glycine [extracellular] -> Glycine [cytosol] | several | - | - | -
rxn09118_c: L-phenylalanine transport via diffusion (extracellular to periplasm) | L-Phenylalanine [extracellular] -> L-Phenylalanine [cytosol] | several | - | - | -
rxn08617_c: glucose transport via diffusion (extracellular to periplasm) | D-Glucose [extracellular] -> D-Glucose [cytosol] | several | - | - | -
rxn09248_c: L-serine transport via diffusion (extracellular to periplasm) | L-Serine [extracellular] -> L-Serine [cytosol] | several | - | - | -